One subsystem of Path2Models BMID000000140762, a genome-scale metabolic model of Chlorobium phaeobacteroides (strain DSM 266): 1 reaction and 2 genes.
The model assigns no subsystems; reactions are grouped by the KEGG pathway of their KEGG reaction, so a group may be only a fragment of its pathway. Arrows are two-way because the pipeline did not curate directions.

- H(+) + GDP-alpha-D-mannose + Dolichyl phosphate <=> Dolichyl phosphate D-mannose + GDP(2-) in the intracellular. GDPmannose:dolichyl-phosphate O-beta-D-mannosyltransferase (EC 2.4.1.83), encoded by Cpha266_0221 or Cpha266_0350.

Genes: Cpha266_0221, Cpha266_0350

Subsystem: N-Glycan biosynthesis